Other Amino Acid Metabolism in an organism or community that the file does not name
Subsystem of 364 (emmaatlls/git_repository_emma), a genome-scale metabolic model of an organism or community that the file does not name. It holds 5 reactions and 4 genes.
The model file names no subsystems; reactions are grouped by the subsystem or pathway that their identifiers have in BiGG, VMH, KEGG or MetaCyc, so a group may be only a fragment of its pathway.

1. 4 acetamidobutyrate deacetylase (AABTN), EC 3.5.1.63
   4 Acetamidobutanoate + H2O -> 4-Aminobutanoate + Acetate  (cytosol)

2. Amidase (AMID4), EC 3.5.1.4
   Acetamide + H2O -> Acetate + Ammonium  (cytosol)
   Genes: POLKBP_02078

3. Choline dehydrogenase (CHOLD), EC 1.1.1.1
   Choline + NAD+ -> Betaine aldehyde + H+ + NADH  (cytosol)
   Genes: POLKBP_02828

4. G glutamyltransferase (GTMLT), EC 2.3.2.2
   L-Alanine + Reduced glutathione -> Cys Gly + 5 L Glutamyl L alanine  (cytosol)
   Genes: POLKBP_01168 or POLKBP_02743

5. NH4OH dissociation (NH4OHDs)
   H+ + Ammonium hydroxide <-> H2O + Ammonium  (cytosol)